Pentose phosphate pathway in Escherichia coli P02997067 6
Subsystem of AGORA2 Escherichia coli P02997067 6, a genome-scale metabolic model of Escherichia coli P02997067 6, version 2.01. It holds 28 reactions and 21 genes.

- 5-Dehydro-D-gluconate + H+ + NADPH <=> D-gluconate + NADP+ in the cytosol. 5-dehydro-D-gluconate reductase (EC 1.1.1.69), no gene assigned.
- ATP + D-gluconate => 6-Phospho-D-gluconate + ADP + H+ in the cytosol. gluconokinase (EC 2.7.1.12), encoded by ECP029970676_RS22160.
- 6-Phospho-D-gluconate => 2-Dehydro-3-deoxy-D-gluconate 6-phosphate + H2O in the cytosol. 6-phosphogluconate dehydratase (EC 4.2.1.12), encoded by 1116131.3.2643_2.peg.
- 2-Dehydro-3-deoxy-D-gluconate 6-phosphate => Glyceraldehyde 3-phosphate + Pyruvate in the cytosol. 2-dehydro-3-deoxy-phosphogluconate aldolase (EC 4.1.2.14), no gene assigned.
- 2-deoxy-D-ribose 5-phosphate(2-) <=> Acetaldehyde + Glyceraldehyde 3-phosphate in the cytosol. 2-Deoxy-D-ribose-5-phosphate acetaldehyde-lyase (EC 4.1.2.4), encoded by ECP029970676_RS27990.
- Glyceraldehyde 3-phosphate + Sedoheptulose 7-phosphate <=> D-Erythrose 4-phosphate + D-Fructose 6-phosphate in the cytosol. Transaldolase (EC 2.2.1.2), encoded by 1116131.3.3325_41.peg or 1116131.3.435_41.peg.
- Sedoheptulose 1,7-bisphosphate <=> Dihydroxyacetone phosphate + D-Erythrose 4-phosphate in the cytosol. Sedoheptulose 1,7-bisphosphate D-glyceraldehyde-3-phosphate-lyase (EC 4.1.2.13), encoded by ECP029970676_RS19745 or ECP029970676_RS15140.
- D-Erythrose 4-phosphate + D-xylulose 5-phosphate(2-) <=> D-Fructose 6-phosphate + Glyceraldehyde 3-phosphate in the cytosol. Transketolase (EC 2.2.1.1), encoded by 1116131.3.3326_42.peg or 1116131.3.3900_42.peg.
- alpha-D-Ribose 5-phosphate + D-xylulose 5-phosphate(2-) <=> Glyceraldehyde 3-phosphate + Sedoheptulose 7-phosphate in the cytosol. Transketolase (EC 2.2.1.1), encoded by 1116131.3.3326_42.peg or 1116131.3.3900_42.peg.
- ATP + Sedoheptulose 7-phosphate => ADP + H+ + Sedoheptulose 1,7-bisphosphate in the cytosol. ATPSedoheptulose 7-phosphate 1-phosphotransferase (EC 2.7.1.11), encoded by ECP029970676_RS25210.
- 6-Phospho-D-gluconate + NADP+ => CO2 + NADPH + D-ribulose 5-phosphate(2-) in the cytosol. Phosphogluconate Dehydrogenase (EC 1.1.1.351, 1.1.1.44), encoded by 1116131.3.2850_18.peg.
- D-ribulose 5-phosphate(2-) <=> D-xylulose 5-phosphate(2-) in the cytosol. Ribulose 5-Phosphate 3-Epimerase (EC 5.1.3.1), encoded by ECP029970676_RS21885.
- alpha-D-Ribose 5-phosphate <=> D-ribulose 5-phosphate(2-) in the cytosol. Ribose-5-Phosphate Isomerase (EC 5.3.1.6), encoded by 1116131.3.5147_40.peg.
- ATP + 2-deoxy-D-ribose => 2-deoxy-D-ribose 5-phosphate(2-) + ADP + H+ in the cytosol. Deoxyribokinase (EC 2.7.1.15), encoded by ECP029970676_RS24130.
- 2-Deoxy-D-ribose 1-phosphate <=> 2-deoxy-D-ribose 5-phosphate(2-) in the cytosol. 2-Deoxy-D-Ribose 1-Phosphate 1, 5-Phosphomutase Ec:5.4.2.7, encoded by ECP029970676_RS28000.
- beta-D-glucose 6-phosphate + NADP+ <=> 6-phospho-D-glucono-1,5-lactone + H+ + NADPH in the cytosol. beta-D-Glucose-6-phosphateNADP+ 1-oxoreductase (EC 1.1.1.49), encoded by 1116131.3.2644_46.peg.
- 6-phospho-D-glucono-1,5-lactone + H2O => 6-Phospho-D-gluconate + H+ in the cytosol. 6-Phosphogluconolactonase (EC 3.1.1.31), encoded by 1116131.3.1764_32.peg.
- D-Glucose 6-phosphate + NADP+ => 6-phospho-D-glucono-1,5-lactone + H+ + NADPH in the cytosol. glucose 6-phosphate dehydrogenase, encoded by 1116131.3.2644_46.peg.
- D-glucose [periplasm] + H2O [periplasm] + Ubiquinone-8 [cytosol] => D-gluconate [periplasm] + H+ [periplasm] + Ubiquinol-8 [cytosol]. Glucose dehydrogenase (ubiquinone-8 as acceptor), periplasmatic, no gene assigned.
- beta D-glucose + Menaquinone 8 <=> Gluconolactone + Menaquinol 8 in the cytosol. beta-D-Glucose:quinone 1-oxoreductase (menaquinone), encoded by 1116131.3.548_17.peg.
- beta D-glucose + Ubiquinone-8 => Gluconolactone + Ubiquinol-8 in the cytosol. beta-D-Glucose:quinone 1-oxoreductase (ubiquinone), irreversible, encoded by 1116131.3.548_17.peg.
- 5-Dehydro-D-gluconate + H+ + NADH <=> L-Idonate + NAD+ in the cytosol. L-idonate 5-dehydrogenase (EC 1.1.1.264), no gene assigned.
- alpha-D-Ribose 1-phosphate <=> alpha-D-Ribose 5-phosphate in the cytosol. Phosphopentomutase (EC 5.4.2.-, 5.4.2.2, 5.4.2.7), encoded by ECP029970676_RS28000.
- ATP + alpha-D-Ribose 5-phosphate <=> AMP + H+ + 5-Phospho-alpha-D-ribose 1-diphosphate in the cytosol. Phosphoribosylpyrophosphate Synthetase (EC 2.7.6.1), encoded by ECP029970676_RS09760.
- ATP + D-ribose => ADP + H+ + alpha-D-Ribose 5-phosphate in the cytosol. Ribokinase (EC 2.7.1.15), encoded by ECP029970676_RS24130.
- ATP + D-ribulose => ADP + H+ + D-ribulose 5-phosphate(2-) in the cytosol. D-Ribulokinase (EC 2.7.1.47), encoded by ECP029970676_RS02615.
- ATP + L-Ribulose => ADP + H+ + L-Ribulose 5-phosphate in the cytosol. L-ribulokinase (L-ribulose) (EC 2.7.1.16), encoded by ECP029970676_RS02615.
- ATP + D-xylulose => ADP + H+ + D-xylulose 5-phosphate(2-) in the cytosol. Xylulokinase (EC 2.7.1.17), encoded by ECP029970676_RS23025.

Genes: ECP029970676_RS24130, ECP029970676_RS27990, 1116131.3.2643_2.peg, ECP029970676_RS19745, ECP029970676_RS15140, 1116131.3.2644_46.peg, 1116131.3.2850_18.peg, ECP029970676_RS22160, 1116131.3.548_17.peg, ECP029970676_RS25210, 1116131.3.1764_32.peg, ECP029970676_RS28000, ECP029970676_RS09760, ECP029970676_RS02615, ECP029970676_RS21885, 1116131.3.5147_40.peg, 1116131.3.3325_41.peg, 1116131.3.435_41.peg, 1116131.3.3326_42.peg, 1116131.3.3900_42.peg, ECP029970676_RS23025